One subsystem of Path2Models BMID000000142789, a genome-scale metabolic model of Streptococcus mutans GS-5: 3 reactions and 3 genes.
The model assigns no subsystems; reactions are grouped by the KEGG pathway of their KEGG reaction, so a group may be only a fragment of its pathway. Arrows are two-way because the pipeline did not curate directions.

reaction | equation | compartment | EC | gene rule | PMID
O3-acetyl-L-serine:hydrogen-sulfide 2-amino-2-carboxyethyltransferase | acetate + L-cysteine zwitterion ⇌ O-acetyl-L-serine zwitterion + hydrogen sulfide | intracellular | 2.5.1.47, 2.5.1.49, 2.5.1.65, 4.2.99.8 | SMUGS5_02145 | -
acetyl-CoA:L-serine O-acetyltransferase | CoA + O-acetyl-L-serine zwitterion ⇌ acetyl-CoA(4-) + L-serine | intracellular | 2.3.1.30 | SMUGS5_00680 | -
Succinyl-CoA:L-homoserine O-succinyltransferase | CoA + O-succinyl-L-homoserinate(1-) ⇌ L-homoserine zwitterion + succinyl-CoA(5-) | intracellular | 2.3.1.46 | SMUGS5_06540 | -

Subsystem: Sulfur metabolism